One subsystem of EMBL GEMs Corynebacterium tuscaniense DNF00037, a genome-scale metabolic model of Corynebacterium tuscaniense DNF00037: 3 reactions and 2 genes.
The model file names no subsystems; reactions are grouped by the subsystem or pathway that their identifiers have in BiGG, VMH, KEGG or MetaCyc, so a group may be only a fragment of its pathway.

1. Acetoin dehydrogenase, EC 1.1.1.303
   NAD+ + R Acetoin => H+ + NADH + Diacetyl  (cytosol)
   Genes: WP_034664604.1

2. Acetoin dehydrogenase
   NADP+ + R Acetoin => H+ + NADPH + Diacetyl  (cytosol)
   Genes: WP_034664604.1

3. HCO3 equilibration reaction, EC 4.2.1.1
   CO2 + H2O <=> H+ + Bicarbonate  (cytosol)
   Genes: WP_034662195.1 (can also be spontaneous)

Genes: WP_034664604.1, WP_034662195.1

Subsystem: Butanoate metabolism